Methylglyoxal Metabolism in Paracoccus yeei FDAARGOS 252
Subsystem of EMBL GEMs Paracoccus yeei FDAARGOS 252, a genome-scale metabolic model of Paracoccus yeei FDAARGOS 252. It holds 5 reactions and 6 genes.
The model file names no subsystems; reactions are grouped by the subsystem or pathway that their identifiers have in BiGG, VMH, KEGG or MetaCyc, so a group may be only a fragment of its pathway.

1. Lacaldehyde reductase (R-propane-1,2-diol forming) (LCARR), EC 1.1.1.77
   H+ + D-Lactaldehyde + NADH <=> (R)-Propane-1,2-diol + NAD+  (cytosol)
   Genes: WP_080622848.1

2. Methylglyoxal synthase (MGSA), EC 4.2.3.3
   Dihydroxyacetone phosphate => Methylglyoxal + Phosphate  (cytosol)
   Genes: WP_080621157.1 (can also be spontaneous)

3. Aldose reductase (methylglyoxal) (ALR2), EC 1.1.1.-
   H+ + Methylglyoxal + NADPH => Acetol + NADP+  (cytosol)
   Genes: WP_080621125.1

4. Lactoylglutathione lyase (LGTHL), EC 4.4.1.5
   Reduced glutathione + Methylglyoxal => (R)-S-Lactoylglutathione  (cytosol)
   Genes: WP_080620114.1 or WP_080622154.1

5. Hydroxyacylglutathione hydrolase (GLYOX), EC 3.1.2.6
   H2O + (R)-S-Lactoylglutathione => Reduced glutathione + H+ + D-Lactate  (cytosol)
   Genes: WP_080623033.1

Genes: WP_080621125.1, WP_080623033.1, WP_080622848.1, WP_080620114.1, WP_080622154.1, WP_080621157.1